Reactions with no subsystem in an organism or community that the file does not name (part 87 of 112)
Subsystem of modelKMX_HSA (edkerk/pcSecYeastSpecies), a genome-scale metabolic model of an organism or community that the file does not name. It holds 17131 reactions and 738 genes.

- 427 ATP + 854 H2O + 427 GTP + 14 Val-tRNA(Val) + 12 Ile-tRNA(Ile) + 19 Leu-tRNA(Leu) + 3 Trp-tRNA(Trp) + 4 Met-tRNA(Met) + 5 Cys-tRNA(Cys) + 4 His-tRNA(His) + 8 Tyr-tRNA(Tyr) + 10 Ala-tRNA(Ala) + 7 Asn-tRNA(Asn) + 8 Gln-tRNA(Gln) + 13 Gly-tRNA(Gly) + 11 Lys-tRNA(Lys) + 3 Phe-tRNA(Phe) + 4 Pro-tRNA(Pro) + 11 Ser-tRNA(Ser) + 6 Thr-tRNA(Thr) + 27 Asp-tRNA(Asp) + 13 s_0428 + 31 s_0748 → 854 H+ + 427 ADP + 854 phosphate + 427 GDP + 14 tRNA(Val), cytoplasmic + 12 tRNA(Ile), cytoplasmic + 19 tRNA(Leu), cytoplasmic + 3 tRNA(Trp), cytoplasmic + 4 tRNA(Met), cytoplasmic + 5 tRNA(Cys), cytoplasmic + 4 tRNA(His), cytoplasmic + 8 tRNA(Tyr), cytoplasmic + 10 tRNA(Ala), cytoplasmic + 7 tRNA(Asn), cytoplasmic + 8 tRNA(Gln), cytoplasmic + 13 tRNA(Gly), cytoplasmic + 11 tRNA(Lys), cytoplasmic + 3 tRNA(Phe), cytoplasmic + 4 tRNA(Pro), cytoplasmic + 11 tRNA(Ser), cytoplasmic + 6 tRNA(Thr), cytoplasmic + 27 tRNA(Asp), cytoplasmic + KLMA 50317 peptide + 13 s_1583 + 31 s_1591 in the cytoplasm. r_KLMA_50317_peptide_translation, no gene assigned.
- 1199 ATP + 2398 H2O + 1199 GTP + 49 Val-tRNA(Val) + 41 Ile-tRNA(Ile) + 64 Leu-tRNA(Leu) + 14 Trp-tRNA(Trp) + 14 Met-tRNA(Met) + 14 Cys-tRNA(Cys) + 12 His-tRNA(His) + 25 Tyr-tRNA(Tyr) + 40 Ala-tRNA(Ala) + 28 Asn-tRNA(Asn) + 15 Gln-tRNA(Gln) + 46 Gly-tRNA(Gly) + 31 Lys-tRNA(Lys) + 44 Phe-tRNA(Phe) + 20 Pro-tRNA(Pro) + 48 Ser-tRNA(Ser) + 30 Thr-tRNA(Thr) + 25 Asp-tRNA(Asp) + 14 s_0428 + 25 s_0748 → 2398 H+ + 1199 ADP + 2398 phosphate + 1199 GDP + 49 tRNA(Val), cytoplasmic + 41 tRNA(Ile), cytoplasmic + 64 tRNA(Leu), cytoplasmic + 14 tRNA(Trp), cytoplasmic + 14 tRNA(Met), cytoplasmic + 14 tRNA(Cys), cytoplasmic + 12 tRNA(His), cytoplasmic + 25 tRNA(Tyr), cytoplasmic + 40 tRNA(Ala), cytoplasmic + 28 tRNA(Asn), cytoplasmic + 15 tRNA(Gln), cytoplasmic + 46 tRNA(Gly), cytoplasmic + 31 tRNA(Lys), cytoplasmic + 44 tRNA(Phe), cytoplasmic + 20 tRNA(Pro), cytoplasmic + 48 tRNA(Ser), cytoplasmic + 30 tRNA(Thr), cytoplasmic + 25 tRNA(Asp), cytoplasmic + KLMA 50327 peptide + 14 s_1583 + 25 s_1591 in the cytoplasm. r_KLMA_50327_peptide_translation, no gene assigned.
- 1159 ATP + 2318 H2O + 1159 GTP + 36 Val-tRNA(Val) + 40 Ile-tRNA(Ile) + 54 Leu-tRNA(Leu) + 7 Trp-tRNA(Trp) + 13 Met-tRNA(Met) + 4 Cys-tRNA(Cys) + 12 His-tRNA(His) + 26 Tyr-tRNA(Tyr) + 40 Ala-tRNA(Ala) + 26 Asn-tRNA(Asn) + 19 Gln-tRNA(Gln) + 41 Gly-tRNA(Gly) + 39 Lys-tRNA(Lys) + 22 Phe-tRNA(Phe) + 33 Pro-tRNA(Pro) + 41 Ser-tRNA(Ser) + 35 Thr-tRNA(Thr) + 36 Asp-tRNA(Asp) + 17 s_0428 + 38 s_0748 → 2318 H+ + 1159 ADP + 2318 phosphate + 1159 GDP + 36 tRNA(Val), cytoplasmic + 40 tRNA(Ile), cytoplasmic + 54 tRNA(Leu), cytoplasmic + 7 tRNA(Trp), cytoplasmic + 13 tRNA(Met), cytoplasmic + 4 tRNA(Cys), cytoplasmic + 12 tRNA(His), cytoplasmic + 26 tRNA(Tyr), cytoplasmic + 40 tRNA(Ala), cytoplasmic + 26 tRNA(Asn), cytoplasmic + 19 tRNA(Gln), cytoplasmic + 41 tRNA(Gly), cytoplasmic + 39 tRNA(Lys), cytoplasmic + 22 tRNA(Phe), cytoplasmic + 33 tRNA(Pro), cytoplasmic + 41 tRNA(Ser), cytoplasmic + 35 tRNA(Thr), cytoplasmic + 36 tRNA(Asp), cytoplasmic + KLMA 50328 peptide + 17 s_1583 + 38 s_1591 in the cytoplasm. r_KLMA_50328_peptide_translation, no gene assigned.
- 1185 ATP + 2370 H2O + 1185 GTP + 46 Val-tRNA(Val) + 29 Ile-tRNA(Ile) + 55 Leu-tRNA(Leu) + 24 Trp-tRNA(Trp) + 14 Met-tRNA(Met) + 7 Cys-tRNA(Cys) + 8 His-tRNA(His) + 32 Tyr-tRNA(Tyr) + 39 Ala-tRNA(Ala) + 32 Asn-tRNA(Asn) + 16 Gln-tRNA(Gln) + 37 Gly-tRNA(Gly) + 40 Lys-tRNA(Lys) + 37 Phe-tRNA(Phe) + 15 Pro-tRNA(Pro) + 39 Ser-tRNA(Ser) + 33 Thr-tRNA(Thr) + 32 Asp-tRNA(Asp) + 26 s_0428 + 31 s_0748 → 2370 H+ + 1185 ADP + 2370 phosphate + 1185 GDP + 46 tRNA(Val), cytoplasmic + 29 tRNA(Ile), cytoplasmic + 55 tRNA(Leu), cytoplasmic + 24 tRNA(Trp), cytoplasmic + 14 tRNA(Met), cytoplasmic + 7 tRNA(Cys), cytoplasmic + 8 tRNA(His), cytoplasmic + 32 tRNA(Tyr), cytoplasmic + 39 tRNA(Ala), cytoplasmic + 32 tRNA(Asn), cytoplasmic + 16 tRNA(Gln), cytoplasmic + 37 tRNA(Gly), cytoplasmic + 40 tRNA(Lys), cytoplasmic + 37 tRNA(Phe), cytoplasmic + 15 tRNA(Pro), cytoplasmic + 39 tRNA(Ser), cytoplasmic + 33 tRNA(Thr), cytoplasmic + 32 tRNA(Asp), cytoplasmic + KLMA 50332 peptide + 26 s_1583 + 31 s_1591 in the cytoplasm. r_KLMA_50332_peptide_translation, no gene assigned.
- 2063 ATP + 4126 H2O + 2063 GTP + 67 Val-tRNA(Val) + 61 Ile-tRNA(Ile) + 115 Leu-tRNA(Leu) + 6 Trp-tRNA(Trp) + 22 Met-tRNA(Met) + 16 Cys-tRNA(Cys) + 28 His-tRNA(His) + 36 Tyr-tRNA(Tyr) + 74 Ala-tRNA(Ala) + 45 Asn-tRNA(Asn) + 44 Gln-tRNA(Gln) + 75 Gly-tRNA(Gly) + 57 Lys-tRNA(Lys) + 34 Phe-tRNA(Phe) + 61 Pro-tRNA(Pro) + 78 Ser-tRNA(Ser) + 59 Thr-tRNA(Thr) + 56 Asp-tRNA(Asp) + 43 s_0428 + 54 s_0748 → 4126 H+ + 2063 ADP + 4126 phosphate + 2063 GDP + 67 tRNA(Val), cytoplasmic + 61 tRNA(Ile), cytoplasmic + 115 tRNA(Leu), cytoplasmic + 6 tRNA(Trp), cytoplasmic + 22 tRNA(Met), cytoplasmic + 16 tRNA(Cys), cytoplasmic + 28 tRNA(His), cytoplasmic + 36 tRNA(Tyr), cytoplasmic + 74 tRNA(Ala), cytoplasmic + 45 tRNA(Asn), cytoplasmic + 44 tRNA(Gln), cytoplasmic + 75 tRNA(Gly), cytoplasmic + 57 tRNA(Lys), cytoplasmic + 34 tRNA(Phe), cytoplasmic + 61 tRNA(Pro), cytoplasmic + 78 tRNA(Ser), cytoplasmic + 59 tRNA(Thr), cytoplasmic + 56 tRNA(Asp), cytoplasmic + KLMA 50333 peptide + 43 s_1583 + 54 s_1591 in the cytoplasm. r_KLMA_50333_peptide_translation, no gene assigned.
- 755 ATP + 1510 H2O + 755 GTP + 27 Val-tRNA(Val) + 31 Ile-tRNA(Ile) + 35 Leu-tRNA(Leu) + Trp-tRNA(Trp) + 7 Met-tRNA(Met) + 8 Cys-tRNA(Cys) + 6 His-tRNA(His) + 16 Tyr-tRNA(Tyr) + 24 Ala-tRNA(Ala) + 18 Asn-tRNA(Asn) + 14 Gln-tRNA(Gln) + 32 Gly-tRNA(Gly) + 19 Lys-tRNA(Lys) + 10 Phe-tRNA(Phe) + 21 Pro-tRNA(Pro) + 30 Ser-tRNA(Ser) + 20 Thr-tRNA(Thr) + 16 Asp-tRNA(Asp) + 15 s_0428 + 27 s_0748 → 1510 H+ + 755 ADP + 1510 phosphate + 755 GDP + 27 tRNA(Val), cytoplasmic + 31 tRNA(Ile), cytoplasmic + 35 tRNA(Leu), cytoplasmic + tRNA(Trp), cytoplasmic + 7 tRNA(Met), cytoplasmic + 8 tRNA(Cys), cytoplasmic + 6 tRNA(His), cytoplasmic + 16 tRNA(Tyr), cytoplasmic + 24 tRNA(Ala), cytoplasmic + 18 tRNA(Asn), cytoplasmic + 14 tRNA(Gln), cytoplasmic + 32 tRNA(Gly), cytoplasmic + 19 tRNA(Lys), cytoplasmic + 10 tRNA(Phe), cytoplasmic + 21 tRNA(Pro), cytoplasmic + 30 tRNA(Ser), cytoplasmic + 20 tRNA(Thr), cytoplasmic + 16 tRNA(Asp), cytoplasmic + KLMA 50345 peptide + 15 s_1583 + 27 s_1591 in the cytoplasm. r_KLMA_50345_peptide_translation, no gene assigned.
- 1429 ATP + 2858 H2O + 1429 GTP + 45 Val-tRNA(Val) + 47 Ile-tRNA(Ile) + 72 Leu-tRNA(Leu) + 10 Trp-tRNA(Trp) + 21 Met-tRNA(Met) + 18 Cys-tRNA(Cys) + 14 His-tRNA(His) + 25 Tyr-tRNA(Tyr) + 48 Ala-tRNA(Ala) + 27 Asn-tRNA(Asn) + 26 Gln-tRNA(Gln) + 47 Gly-tRNA(Gly) + 33 Lys-tRNA(Lys) + 33 Phe-tRNA(Phe) + 32 Pro-tRNA(Pro) + 42 Ser-tRNA(Ser) + 39 Thr-tRNA(Thr) + 43 Asp-tRNA(Asp) + 46 s_0428 + 46 s_0748 → 2858 H+ + 1429 ADP + 2858 phosphate + 1429 GDP + 45 tRNA(Val), cytoplasmic + 47 tRNA(Ile), cytoplasmic + 72 tRNA(Leu), cytoplasmic + 10 tRNA(Trp), cytoplasmic + 21 tRNA(Met), cytoplasmic + 18 tRNA(Cys), cytoplasmic + 14 tRNA(His), cytoplasmic + 25 tRNA(Tyr), cytoplasmic + 48 tRNA(Ala), cytoplasmic + 27 tRNA(Asn), cytoplasmic + 26 tRNA(Gln), cytoplasmic + 47 tRNA(Gly), cytoplasmic + 33 tRNA(Lys), cytoplasmic + 33 tRNA(Phe), cytoplasmic + 32 tRNA(Pro), cytoplasmic + 42 tRNA(Ser), cytoplasmic + 39 tRNA(Thr), cytoplasmic + 43 tRNA(Asp), cytoplasmic + KLMA 50347 peptide + 46 s_1583 + 46 s_1591 in the cytoplasm. r_KLMA_50347_peptide_translation, no gene assigned.
- 1767 ATP + 3534 H2O + 1767 GTP + 58 Val-tRNA(Val) + 47 Ile-tRNA(Ile) + 96 Leu-tRNA(Leu) + 12 Trp-tRNA(Trp) + 21 Met-tRNA(Met) + 9 Cys-tRNA(Cys) + 15 His-tRNA(His) + 31 Tyr-tRNA(Tyr) + 54 Ala-tRNA(Ala) + 40 Asn-tRNA(Asn) + 33 Gln-tRNA(Gln) + 37 Gly-tRNA(Gly) + 67 Lys-tRNA(Lys) + 52 Phe-tRNA(Phe) + 30 Pro-tRNA(Pro) + 76 Ser-tRNA(Ser) + 55 Thr-tRNA(Thr) + 49 Asp-tRNA(Asp) + 25 s_0428 + 76 s_0748 → 3534 H+ + 1767 ADP + 3534 phosphate + 1767 GDP + 58 tRNA(Val), cytoplasmic + 47 tRNA(Ile), cytoplasmic + 96 tRNA(Leu), cytoplasmic + 12 tRNA(Trp), cytoplasmic + 21 tRNA(Met), cytoplasmic + 9 tRNA(Cys), cytoplasmic + 15 tRNA(His), cytoplasmic + 31 tRNA(Tyr), cytoplasmic + 54 tRNA(Ala), cytoplasmic + 40 tRNA(Asn), cytoplasmic + 33 tRNA(Gln), cytoplasmic + 37 tRNA(Gly), cytoplasmic + 67 tRNA(Lys), cytoplasmic + 52 tRNA(Phe), cytoplasmic + 30 tRNA(Pro), cytoplasmic + 76 tRNA(Ser), cytoplasmic + 55 tRNA(Thr), cytoplasmic + 49 tRNA(Asp), cytoplasmic + KLMA 50349 peptide + 25 s_1583 + 76 s_1591 in the cytoplasm. r_KLMA_50349_peptide_translation, no gene assigned.
- 1135 ATP + 2270 H2O + 1135 GTP + 51 Val-tRNA(Val) + 41 Ile-tRNA(Ile) + 41 Leu-tRNA(Leu) + 13 Trp-tRNA(Trp) + 21 Met-tRNA(Met) + 14 Cys-tRNA(Cys) + 4 His-tRNA(His) + 24 Tyr-tRNA(Tyr) + 41 Ala-tRNA(Ala) + 16 Asn-tRNA(Asn) + 16 Gln-tRNA(Gln) + 53 Gly-tRNA(Gly) + 27 Lys-tRNA(Lys) + 42 Phe-tRNA(Phe) + 19 Pro-tRNA(Pro) + 46 Ser-tRNA(Ser) + 37 Thr-tRNA(Thr) + 19 Asp-tRNA(Asp) + 18 s_0428 + 24 s_0748 → 2270 H+ + 1135 ADP + 2270 phosphate + 1135 GDP + 51 tRNA(Val), cytoplasmic + 41 tRNA(Ile), cytoplasmic + 41 tRNA(Leu), cytoplasmic + 13 tRNA(Trp), cytoplasmic + 21 tRNA(Met), cytoplasmic + 14 tRNA(Cys), cytoplasmic + 4 tRNA(His), cytoplasmic + 24 tRNA(Tyr), cytoplasmic + 41 tRNA(Ala), cytoplasmic + 16 tRNA(Asn), cytoplasmic + 16 tRNA(Gln), cytoplasmic + 53 tRNA(Gly), cytoplasmic + 27 tRNA(Lys), cytoplasmic + 42 tRNA(Phe), cytoplasmic + 19 tRNA(Pro), cytoplasmic + 46 tRNA(Ser), cytoplasmic + 37 tRNA(Thr), cytoplasmic + 19 tRNA(Asp), cytoplasmic + KLMA 50360 peptide + 18 s_1583 + 24 s_1591 in the cytoplasm. r_KLMA_50360_peptide_translation, no gene assigned.
- 1143 ATP + 2286 H2O + 1143 GTP + 49 Val-tRNA(Val) + 45 Ile-tRNA(Ile) + 39 Leu-tRNA(Leu) + 13 Trp-tRNA(Trp) + 22 Met-tRNA(Met) + 14 Cys-tRNA(Cys) + 7 His-tRNA(His) + 24 Tyr-tRNA(Tyr) + 45 Ala-tRNA(Ala) + 18 Asn-tRNA(Asn) + 16 Gln-tRNA(Gln) + 51 Gly-tRNA(Gly) + 26 Lys-tRNA(Lys) + 42 Phe-tRNA(Phe) + 19 Pro-tRNA(Pro) + 43 Ser-tRNA(Ser) + 36 Thr-tRNA(Thr) + 21 Asp-tRNA(Asp) + 20 s_0428 + 21 s_0748 → 2286 H+ + 1143 ADP + 2286 phosphate + 1143 GDP + 49 tRNA(Val), cytoplasmic + 45 tRNA(Ile), cytoplasmic + 39 tRNA(Leu), cytoplasmic + 13 tRNA(Trp), cytoplasmic + 22 tRNA(Met), cytoplasmic + 14 tRNA(Cys), cytoplasmic + 7 tRNA(His), cytoplasmic + 24 tRNA(Tyr), cytoplasmic + 45 tRNA(Ala), cytoplasmic + 18 tRNA(Asn), cytoplasmic + 16 tRNA(Gln), cytoplasmic + 51 tRNA(Gly), cytoplasmic + 26 tRNA(Lys), cytoplasmic + 42 tRNA(Phe), cytoplasmic + 19 tRNA(Pro), cytoplasmic + 43 tRNA(Ser), cytoplasmic + 36 tRNA(Thr), cytoplasmic + 21 tRNA(Asp), cytoplasmic + KLMA 50361 peptide + 20 s_1583 + 21 s_1591 in the cytoplasm. r_KLMA_50361_peptide_translation, no gene assigned.
- 867 ATP + 1734 H2O + 867 GTP + 44 Val-tRNA(Val) + 32 Ile-tRNA(Ile) + 36 Leu-tRNA(Leu) + 12 Trp-tRNA(Trp) + 17 Met-tRNA(Met) + 11 Cys-tRNA(Cys) + 4 His-tRNA(His) + 22 Tyr-tRNA(Tyr) + 28 Ala-tRNA(Ala) + 9 Asn-tRNA(Asn) + 11 Gln-tRNA(Gln) + 39 Gly-tRNA(Gly) + 20 Lys-tRNA(Lys) + 30 Phe-tRNA(Phe) + 15 Pro-tRNA(Pro) + 31 Ser-tRNA(Ser) + 26 Thr-tRNA(Thr) + 13 Asp-tRNA(Asp) + 17 s_0428 + 16 s_0748 → 1734 H+ + 867 ADP + 1734 phosphate + 867 GDP + 44 tRNA(Val), cytoplasmic + 32 tRNA(Ile), cytoplasmic + 36 tRNA(Leu), cytoplasmic + 12 tRNA(Trp), cytoplasmic + 17 tRNA(Met), cytoplasmic + 11 tRNA(Cys), cytoplasmic + 4 tRNA(His), cytoplasmic + 22 tRNA(Tyr), cytoplasmic + 28 tRNA(Ala), cytoplasmic + 9 tRNA(Asn), cytoplasmic + 11 tRNA(Gln), cytoplasmic + 39 tRNA(Gly), cytoplasmic + 20 tRNA(Lys), cytoplasmic + 30 tRNA(Phe), cytoplasmic + 15 tRNA(Pro), cytoplasmic + 31 tRNA(Ser), cytoplasmic + 26 tRNA(Thr), cytoplasmic + 13 tRNA(Asp), cytoplasmic + KLMA 50362 peptide + 17 s_1583 + 16 s_1591 in the cytoplasm. r_KLMA_50362_peptide_translation, no gene assigned.
- 1143 ATP + 2286 H2O + 1143 GTP + 44 Val-tRNA(Val) + 46 Ile-tRNA(Ile) + 39 Leu-tRNA(Leu) + 12 Trp-tRNA(Trp) + 21 Met-tRNA(Met) + 16 Cys-tRNA(Cys) + 7 His-tRNA(His) + 31 Tyr-tRNA(Tyr) + 40 Ala-tRNA(Ala) + 23 Asn-tRNA(Asn) + 15 Gln-tRNA(Gln) + 49 Gly-tRNA(Gly) + 24 Lys-tRNA(Lys) + 38 Phe-tRNA(Phe) + 18 Pro-tRNA(Pro) + 43 Ser-tRNA(Ser) + 35 Thr-tRNA(Thr) + 22 Asp-tRNA(Asp) + 24 s_0428 + 24 s_0748 → 2286 H+ + 1143 ADP + 2286 phosphate + 1143 GDP + 44 tRNA(Val), cytoplasmic + 46 tRNA(Ile), cytoplasmic + 39 tRNA(Leu), cytoplasmic + 12 tRNA(Trp), cytoplasmic + 21 tRNA(Met), cytoplasmic + 16 tRNA(Cys), cytoplasmic + 7 tRNA(His), cytoplasmic + 31 tRNA(Tyr), cytoplasmic + 40 tRNA(Ala), cytoplasmic + 23 tRNA(Asn), cytoplasmic + 15 tRNA(Gln), cytoplasmic + 49 tRNA(Gly), cytoplasmic + 24 tRNA(Lys), cytoplasmic + 38 tRNA(Phe), cytoplasmic + 18 tRNA(Pro), cytoplasmic + 43 tRNA(Ser), cytoplasmic + 35 tRNA(Thr), cytoplasmic + 22 tRNA(Asp), cytoplasmic + KLMA 50363 peptide + 24 s_1583 + 24 s_1591 in the cytoplasm. r_KLMA_50363_peptide_translation, no gene assigned.
- 1127 ATP + 2254 H2O + 1127 GTP + 48 Val-tRNA(Val) + 46 Ile-tRNA(Ile) + 47 Leu-tRNA(Leu) + 12 Trp-tRNA(Trp) + 20 Met-tRNA(Met) + 14 Cys-tRNA(Cys) + 9 His-tRNA(His) + 27 Tyr-tRNA(Tyr) + 32 Ala-tRNA(Ala) + 19 Asn-tRNA(Asn) + 12 Gln-tRNA(Gln) + 52 Gly-tRNA(Gly) + 27 Lys-tRNA(Lys) + 37 Phe-tRNA(Phe) + 17 Pro-tRNA(Pro) + 42 Ser-tRNA(Ser) + 34 Thr-tRNA(Thr) + 20 Asp-tRNA(Asp) + 24 s_0428 + 24 s_0748 → 2254 H+ + 1127 ADP + 2254 phosphate + 1127 GDP + 48 tRNA(Val), cytoplasmic + 46 tRNA(Ile), cytoplasmic + 47 tRNA(Leu), cytoplasmic + 12 tRNA(Trp), cytoplasmic + 20 tRNA(Met), cytoplasmic + 14 tRNA(Cys), cytoplasmic + 9 tRNA(His), cytoplasmic + 27 tRNA(Tyr), cytoplasmic + 32 tRNA(Ala), cytoplasmic + 19 tRNA(Asn), cytoplasmic + 12 tRNA(Gln), cytoplasmic + 52 tRNA(Gly), cytoplasmic + 27 tRNA(Lys), cytoplasmic + 37 tRNA(Phe), cytoplasmic + 17 tRNA(Pro), cytoplasmic + 42 tRNA(Ser), cytoplasmic + 34 tRNA(Thr), cytoplasmic + 20 tRNA(Asp), cytoplasmic + KLMA 50364 peptide + 24 s_1583 + 24 s_1591 in the cytoplasm. r_KLMA_50364_peptide_translation, no gene assigned.
- 3685 ATP + 7370 H2O + 3685 GTP + 81 Val-tRNA(Val) + 68 Ile-tRNA(Ile) + 149 Leu-tRNA(Leu) + 14 Trp-tRNA(Trp) + 36 Met-tRNA(Met) + 6 Cys-tRNA(Cys) + 26 His-tRNA(His) + 40 Tyr-tRNA(Tyr) + 130 Ala-tRNA(Ala) + 112 Asn-tRNA(Asn) + 176 Gln-tRNA(Gln) + 90 Gly-tRNA(Gly) + 109 Lys-tRNA(Lys) + 77 Phe-tRNA(Phe) + 190 Pro-tRNA(Pro) + 184 Ser-tRNA(Ser) + 105 Thr-tRNA(Thr) + 85 Asp-tRNA(Asp) + 57 s_0428 + 107 s_0748 → 7370 H+ + 3685 ADP + 7370 phosphate + 3685 GDP + 81 tRNA(Val), cytoplasmic + 68 tRNA(Ile), cytoplasmic + 149 tRNA(Leu), cytoplasmic + 14 tRNA(Trp), cytoplasmic + 36 tRNA(Met), cytoplasmic + 6 tRNA(Cys), cytoplasmic + 26 tRNA(His), cytoplasmic + 40 tRNA(Tyr), cytoplasmic + 130 tRNA(Ala), cytoplasmic + 112 tRNA(Asn), cytoplasmic + 176 tRNA(Gln), cytoplasmic + 90 tRNA(Gly), cytoplasmic + 109 tRNA(Lys), cytoplasmic + 77 tRNA(Phe), cytoplasmic + 190 tRNA(Pro), cytoplasmic + 184 tRNA(Ser), cytoplasmic + 105 tRNA(Thr), cytoplasmic + 85 tRNA(Asp), cytoplasmic + KLMA 50368 peptide + 57 s_1583 + 107 s_1591 in the cytoplasm. r_KLMA_50368_peptide_translation, no gene assigned.
- 1319 ATP + 2638 H2O + 1319 GTP + 26 Val-tRNA(Val) + 43 Ile-tRNA(Ile) + 58 Leu-tRNA(Leu) + 11 Trp-tRNA(Trp) + 23 Met-tRNA(Met) + 9 Cys-tRNA(Cys) + 20 His-tRNA(His) + 21 Tyr-tRNA(Tyr) + 22 Ala-tRNA(Ala) + 44 Asn-tRNA(Asn) + 21 Gln-tRNA(Gln) + 44 Gly-tRNA(Gly) + 49 Lys-tRNA(Lys) + 37 Phe-tRNA(Phe) + 29 Pro-tRNA(Pro) + 59 Ser-tRNA(Ser) + 29 Thr-tRNA(Thr) + 46 Asp-tRNA(Asp) + 25 s_0428 + 43 s_0748 → 2638 H+ + 1319 ADP + 2638 phosphate + 1319 GDP + 26 tRNA(Val), cytoplasmic + 43 tRNA(Ile), cytoplasmic + 58 tRNA(Leu), cytoplasmic + 11 tRNA(Trp), cytoplasmic + 23 tRNA(Met), cytoplasmic + 9 tRNA(Cys), cytoplasmic + 20 tRNA(His), cytoplasmic + 21 tRNA(Tyr), cytoplasmic + 22 tRNA(Ala), cytoplasmic + 44 tRNA(Asn), cytoplasmic + 21 tRNA(Gln), cytoplasmic + 44 tRNA(Gly), cytoplasmic + 49 tRNA(Lys), cytoplasmic + 37 tRNA(Phe), cytoplasmic + 29 tRNA(Pro), cytoplasmic + 59 tRNA(Ser), cytoplasmic + 29 tRNA(Thr), cytoplasmic + 46 tRNA(Asp), cytoplasmic + KLMA 50381 peptide + 25 s_1583 + 43 s_1591 in the cytoplasm. r_KLMA_50381_peptide_translation, no gene assigned.
- 867 ATP + 1734 H2O + 867 GTP + 27 Val-tRNA(Val) + 27 Ile-tRNA(Ile) + 35 Leu-tRNA(Leu) + 2 Trp-tRNA(Trp) + 9 Met-tRNA(Met) + 4 Cys-tRNA(Cys) + 13 His-tRNA(His) + 11 Tyr-tRNA(Tyr) + 35 Ala-tRNA(Ala) + 20 Asn-tRNA(Asn) + 10 Gln-tRNA(Gln) + 29 Gly-tRNA(Gly) + 34 Lys-tRNA(Lys) + 29 Phe-tRNA(Phe) + 26 Pro-tRNA(Pro) + 26 Ser-tRNA(Ser) + 17 Thr-tRNA(Thr) + 31 Asp-tRNA(Asp) + 12 s_0428 + 36 s_0748 → 1734 H+ + 867 ADP + 1734 phosphate + 867 GDP + 27 tRNA(Val), cytoplasmic + 27 tRNA(Ile), cytoplasmic + 35 tRNA(Leu), cytoplasmic + 2 tRNA(Trp), cytoplasmic + 9 tRNA(Met), cytoplasmic + 4 tRNA(Cys), cytoplasmic + 13 tRNA(His), cytoplasmic + 11 tRNA(Tyr), cytoplasmic + 35 tRNA(Ala), cytoplasmic + 20 tRNA(Asn), cytoplasmic + 10 tRNA(Gln), cytoplasmic + 29 tRNA(Gly), cytoplasmic + 34 tRNA(Lys), cytoplasmic + 29 tRNA(Phe), cytoplasmic + 26 tRNA(Pro), cytoplasmic + 26 tRNA(Ser), cytoplasmic + 17 tRNA(Thr), cytoplasmic + 31 tRNA(Asp), cytoplasmic + KLMA 50384 peptide + 12 s_1583 + 36 s_1591 in the cytoplasm. r_KLMA_50384_peptide_translation, no gene assigned.
- 1859 ATP + 3718 H2O + 1859 GTP + 65 Val-tRNA(Val) + 61 Ile-tRNA(Ile) + 84 Leu-tRNA(Leu) + 13 Trp-tRNA(Trp) + 16 Met-tRNA(Met) + 8 Cys-tRNA(Cys) + 25 His-tRNA(His) + 38 Tyr-tRNA(Tyr) + 40 Ala-tRNA(Ala) + 53 Asn-tRNA(Asn) + 28 Gln-tRNA(Gln) + 50 Gly-tRNA(Gly) + 74 Lys-tRNA(Lys) + 51 Phe-tRNA(Phe) + 30 Pro-tRNA(Pro) + 78 Ser-tRNA(Ser) + 44 Thr-tRNA(Thr) + 56 Asp-tRNA(Asp) + 44 s_0428 + 71 s_0748 → 3718 H+ + 1859 ADP + 3718 phosphate + 1859 GDP + 65 tRNA(Val), cytoplasmic + 61 tRNA(Ile), cytoplasmic + 84 tRNA(Leu), cytoplasmic + 13 tRNA(Trp), cytoplasmic + 16 tRNA(Met), cytoplasmic + 8 tRNA(Cys), cytoplasmic + 25 tRNA(His), cytoplasmic + 38 tRNA(Tyr), cytoplasmic + 40 tRNA(Ala), cytoplasmic + 53 tRNA(Asn), cytoplasmic + 28 tRNA(Gln), cytoplasmic + 50 tRNA(Gly), cytoplasmic + 74 tRNA(Lys), cytoplasmic + 51 tRNA(Phe), cytoplasmic + 30 tRNA(Pro), cytoplasmic + 78 tRNA(Ser), cytoplasmic + 44 tRNA(Thr), cytoplasmic + 56 tRNA(Asp), cytoplasmic + KLMA 50389 peptide + 44 s_1583 + 71 s_1591 in the cytoplasm. r_KLMA_50389_peptide_translation, no gene assigned.
- 871 ATP + 1742 H2O + 871 GTP + 39 Val-tRNA(Val) + 27 Ile-tRNA(Ile) + 40 Leu-tRNA(Leu) + 7 Trp-tRNA(Trp) + 4 Met-tRNA(Met) + 8 His-tRNA(His) + 20 Tyr-tRNA(Tyr) + 25 Ala-tRNA(Ala) + 23 Asn-tRNA(Asn) + 12 Gln-tRNA(Gln) + 22 Gly-tRNA(Gly) + 23 Lys-tRNA(Lys) + 28 Phe-tRNA(Phe) + 14 Pro-tRNA(Pro) + 40 Ser-tRNA(Ser) + 30 Thr-tRNA(Thr) + 27 Asp-tRNA(Asp) + 16 s_0428 + 30 s_0748 → 1742 H+ + 871 ADP + 1742 phosphate + 871 GDP + 39 tRNA(Val), cytoplasmic + 27 tRNA(Ile), cytoplasmic + 40 tRNA(Leu), cytoplasmic + 7 tRNA(Trp), cytoplasmic + 4 tRNA(Met), cytoplasmic + 8 tRNA(His), cytoplasmic + 20 tRNA(Tyr), cytoplasmic + 25 tRNA(Ala), cytoplasmic + 23 tRNA(Asn), cytoplasmic + 12 tRNA(Gln), cytoplasmic + 22 tRNA(Gly), cytoplasmic + 23 tRNA(Lys), cytoplasmic + 28 tRNA(Phe), cytoplasmic + 14 tRNA(Pro), cytoplasmic + 40 tRNA(Ser), cytoplasmic + 30 tRNA(Thr), cytoplasmic + 27 tRNA(Asp), cytoplasmic + KLMA 50390 peptide + 16 s_1583 + 30 s_1591 in the cytoplasm. r_KLMA_50390_peptide_translation, no gene assigned.
- 741 ATP + 1482 H2O + 741 GTP + 27 Val-tRNA(Val) + 22 Ile-tRNA(Ile) + 39 Leu-tRNA(Leu) + 4 Trp-tRNA(Trp) + 10 Met-tRNA(Met) + 4 Cys-tRNA(Cys) + 10 His-tRNA(His) + 19 Tyr-tRNA(Tyr) + 22 Ala-tRNA(Ala) + 13 Asn-tRNA(Asn) + 11 Gln-tRNA(Gln) + 33 Gly-tRNA(Gly) + 22 Lys-tRNA(Lys) + 15 Phe-tRNA(Phe) + 18 Pro-tRNA(Pro) + 34 Ser-tRNA(Ser) + 24 Thr-tRNA(Thr) + 13 Asp-tRNA(Asp) + 14 s_0428 + 16 s_0748 → 1482 H+ + 741 ADP + 1482 phosphate + 741 GDP + 27 tRNA(Val), cytoplasmic + 22 tRNA(Ile), cytoplasmic + 39 tRNA(Leu), cytoplasmic + 4 tRNA(Trp), cytoplasmic + 10 tRNA(Met), cytoplasmic + 4 tRNA(Cys), cytoplasmic + 10 tRNA(His), cytoplasmic + 19 tRNA(Tyr), cytoplasmic + 22 tRNA(Ala), cytoplasmic + 13 tRNA(Asn), cytoplasmic + 11 tRNA(Gln), cytoplasmic + 33 tRNA(Gly), cytoplasmic + 22 tRNA(Lys), cytoplasmic + 15 tRNA(Phe), cytoplasmic + 18 tRNA(Pro), cytoplasmic + 34 tRNA(Ser), cytoplasmic + 24 tRNA(Thr), cytoplasmic + 13 tRNA(Asp), cytoplasmic + KLMA 50396 peptide + 14 s_1583 + 16 s_1591 in the cytoplasm. r_KLMA_50396_peptide_translation, no gene assigned.
- 1161 ATP + 2322 H2O + 1161 GTP + 47 Val-tRNA(Val) + 30 Ile-tRNA(Ile) + 44 Leu-tRNA(Leu) + 8 Trp-tRNA(Trp) + 10 Met-tRNA(Met) + 13 Cys-tRNA(Cys) + 10 His-tRNA(His) + 16 Tyr-tRNA(Tyr) + 39 Ala-tRNA(Ala) + 22 Asn-tRNA(Asn) + 19 Gln-tRNA(Gln) + 31 Gly-tRNA(Gly) + 43 Lys-tRNA(Lys) + 28 Phe-tRNA(Phe) + 31 Pro-tRNA(Pro) + 52 Ser-tRNA(Ser) + 30 Thr-tRNA(Thr) + 36 Asp-tRNA(Asp) + 23 s_0428 + 48 s_0748 → 2322 H+ + 1161 ADP + 2322 phosphate + 1161 GDP + 47 tRNA(Val), cytoplasmic + 30 tRNA(Ile), cytoplasmic + 44 tRNA(Leu), cytoplasmic + 8 tRNA(Trp), cytoplasmic + 10 tRNA(Met), cytoplasmic + 13 tRNA(Cys), cytoplasmic + 10 tRNA(His), cytoplasmic + 16 tRNA(Tyr), cytoplasmic + 39 tRNA(Ala), cytoplasmic + 22 tRNA(Asn), cytoplasmic + 19 tRNA(Gln), cytoplasmic + 31 tRNA(Gly), cytoplasmic + 43 tRNA(Lys), cytoplasmic + 28 tRNA(Phe), cytoplasmic + 31 tRNA(Pro), cytoplasmic + 52 tRNA(Ser), cytoplasmic + 30 tRNA(Thr), cytoplasmic + 36 tRNA(Asp), cytoplasmic + KLMA 50402 peptide + 23 s_1583 + 48 s_1591 in the cytoplasm. r_KLMA_50402_peptide_translation, no gene assigned.
- 481 ATP + 962 H2O + 481 GTP + 13 Val-tRNA(Val) + 13 Ile-tRNA(Ile) + 28 Leu-tRNA(Leu) + 2 Trp-tRNA(Trp) + 4 Met-tRNA(Met) + 3 Cys-tRNA(Cys) + 7 His-tRNA(His) + 12 Tyr-tRNA(Tyr) + 15 Ala-tRNA(Ala) + 12 Asn-tRNA(Asn) + 7 Gln-tRNA(Gln) + 8 Gly-tRNA(Gly) + 20 Lys-tRNA(Lys) + 13 Phe-tRNA(Phe) + 15 Pro-tRNA(Pro) + 15 Ser-tRNA(Ser) + 7 Thr-tRNA(Thr) + 19 Asp-tRNA(Asp) + 11 s_0428 + 16 s_0748 → 962 H+ + 481 ADP + 962 phosphate + 481 GDP + 13 tRNA(Val), cytoplasmic + 13 tRNA(Ile), cytoplasmic + 28 tRNA(Leu), cytoplasmic + 2 tRNA(Trp), cytoplasmic + 4 tRNA(Met), cytoplasmic + 3 tRNA(Cys), cytoplasmic + 7 tRNA(His), cytoplasmic + 12 tRNA(Tyr), cytoplasmic + 15 tRNA(Ala), cytoplasmic + 12 tRNA(Asn), cytoplasmic + 7 tRNA(Gln), cytoplasmic + 8 tRNA(Gly), cytoplasmic + 20 tRNA(Lys), cytoplasmic + 13 tRNA(Phe), cytoplasmic + 15 tRNA(Pro), cytoplasmic + 15 tRNA(Ser), cytoplasmic + 7 tRNA(Thr), cytoplasmic + 19 tRNA(Asp), cytoplasmic + KLMA 50412 peptide + 11 s_1583 + 16 s_1591 in the cytoplasm. r_KLMA_50412_peptide_translation, no gene assigned.
- 1101 ATP + 2202 H2O + 1101 GTP + 29 Val-tRNA(Val) + 27 Ile-tRNA(Ile) + 34 Leu-tRNA(Leu) + 6 Trp-tRNA(Trp) + 11 Met-tRNA(Met) + 8 Cys-tRNA(Cys) + 21 His-tRNA(His) + 30 Tyr-tRNA(Tyr) + 34 Ala-tRNA(Ala) + 30 Asn-tRNA(Asn) + 25 Gln-tRNA(Gln) + 39 Gly-tRNA(Gly) + 33 Lys-tRNA(Lys) + 31 Phe-tRNA(Phe) + 38 Pro-tRNA(Pro) + 31 Ser-tRNA(Ser) + 33 Thr-tRNA(Thr) + 27 Asp-tRNA(Asp) + 23 s_0428 + 40 s_0748 → 2202 H+ + 1101 ADP + 2202 phosphate + 1101 GDP + 29 tRNA(Val), cytoplasmic + 27 tRNA(Ile), cytoplasmic + 34 tRNA(Leu), cytoplasmic + 6 tRNA(Trp), cytoplasmic + 11 tRNA(Met), cytoplasmic + 8 tRNA(Cys), cytoplasmic + 21 tRNA(His), cytoplasmic + 30 tRNA(Tyr), cytoplasmic + 34 tRNA(Ala), cytoplasmic + 30 tRNA(Asn), cytoplasmic + 25 tRNA(Gln), cytoplasmic + 39 tRNA(Gly), cytoplasmic + 33 tRNA(Lys), cytoplasmic + 31 tRNA(Phe), cytoplasmic + 38 tRNA(Pro), cytoplasmic + 31 tRNA(Ser), cytoplasmic + 33 tRNA(Thr), cytoplasmic + 27 tRNA(Asp), cytoplasmic + KLMA 50419 peptide + 23 s_1583 + 40 s_1591 in the cytoplasm. r_KLMA_50419_peptide_translation, no gene assigned.
- 2205 ATP + 4410 H2O + 2205 GTP + 74 Val-tRNA(Val) + 65 Ile-tRNA(Ile) + 93 Leu-tRNA(Leu) + 23 Trp-tRNA(Trp) + 16 Met-tRNA(Met) + 13 Cys-tRNA(Cys) + 22 His-tRNA(His) + 34 Tyr-tRNA(Tyr) + 87 Ala-tRNA(Ala) + 48 Asn-tRNA(Asn) + 41 Gln-tRNA(Gln) + 60 Gly-tRNA(Gly) + 110 Lys-tRNA(Lys) + 46 Phe-tRNA(Phe) + 48 Pro-tRNA(Pro) + 66 Ser-tRNA(Ser) + 56 Thr-tRNA(Thr) + 63 Asp-tRNA(Asp) + 38 s_0428 + 99 s_0748 → 4410 H+ + 2205 ADP + 4410 phosphate + 2205 GDP + 74 tRNA(Val), cytoplasmic + 65 tRNA(Ile), cytoplasmic + 93 tRNA(Leu), cytoplasmic + 23 tRNA(Trp), cytoplasmic + 16 tRNA(Met), cytoplasmic + 13 tRNA(Cys), cytoplasmic + 22 tRNA(His), cytoplasmic + 34 tRNA(Tyr), cytoplasmic + 87 tRNA(Ala), cytoplasmic + 48 tRNA(Asn), cytoplasmic + 41 tRNA(Gln), cytoplasmic + 60 tRNA(Gly), cytoplasmic + 110 tRNA(Lys), cytoplasmic + 46 tRNA(Phe), cytoplasmic + 48 tRNA(Pro), cytoplasmic + 66 tRNA(Ser), cytoplasmic + 56 tRNA(Thr), cytoplasmic + 63 tRNA(Asp), cytoplasmic + KLMA 50431 peptide + 38 s_1583 + 99 s_1591 in the cytoplasm. r_KLMA_50431_peptide_translation, no gene assigned.
- 633 ATP + 1266 H2O + 633 GTP + 31 Val-tRNA(Val) + 18 Ile-tRNA(Ile) + 30 Leu-tRNA(Leu) + 4 Trp-tRNA(Trp) + 12 Met-tRNA(Met) + 3 Cys-tRNA(Cys) + 4 His-tRNA(His) + 13 Tyr-tRNA(Tyr) + 20 Ala-tRNA(Ala) + 10 Asn-tRNA(Asn) + 12 Gln-tRNA(Gln) + 22 Gly-tRNA(Gly) + 16 Lys-tRNA(Lys) + 8 Phe-tRNA(Phe) + 11 Pro-tRNA(Pro) + 30 Ser-tRNA(Ser) + 30 Thr-tRNA(Thr) + 8 Asp-tRNA(Asp) + 19 s_0428 + 15 s_0748 → 1266 H+ + 633 ADP + 1266 phosphate + 633 GDP + 31 tRNA(Val), cytoplasmic + 18 tRNA(Ile), cytoplasmic + 30 tRNA(Leu), cytoplasmic + 4 tRNA(Trp), cytoplasmic + 12 tRNA(Met), cytoplasmic + 3 tRNA(Cys), cytoplasmic + 4 tRNA(His), cytoplasmic + 13 tRNA(Tyr), cytoplasmic + 20 tRNA(Ala), cytoplasmic + 10 tRNA(Asn), cytoplasmic + 12 tRNA(Gln), cytoplasmic + 22 tRNA(Gly), cytoplasmic + 16 tRNA(Lys), cytoplasmic + 8 tRNA(Phe), cytoplasmic + 11 tRNA(Pro), cytoplasmic + 30 tRNA(Ser), cytoplasmic + 30 tRNA(Thr), cytoplasmic + 8 tRNA(Asp), cytoplasmic + KLMA 50433 peptide + 19 s_1583 + 15 s_1591 in the cytoplasm. r_KLMA_50433_peptide_translation, no gene assigned.
- 473 ATP + 946 H2O + 473 GTP + 18 Val-tRNA(Val) + 14 Ile-tRNA(Ile) + 29 Leu-tRNA(Leu) + 5 Trp-tRNA(Trp) + 12 Met-tRNA(Met) + 5 Cys-tRNA(Cys) + 6 His-tRNA(His) + 13 Tyr-tRNA(Tyr) + 24 Ala-tRNA(Ala) + 8 Asn-tRNA(Asn) + 10 Gln-tRNA(Gln) + 12 Gly-tRNA(Gly) + 14 Lys-tRNA(Lys) + 9 Phe-tRNA(Phe) + 7 Pro-tRNA(Pro) + 16 Ser-tRNA(Ser) + 12 Thr-tRNA(Thr) + 7 Asp-tRNA(Asp) + 8 s_0428 + 7 s_0748 → 946 H+ + 473 ADP + 946 phosphate + 473 GDP + 18 tRNA(Val), cytoplasmic + 14 tRNA(Ile), cytoplasmic + 29 tRNA(Leu), cytoplasmic + 5 tRNA(Trp), cytoplasmic + 12 tRNA(Met), cytoplasmic + 5 tRNA(Cys), cytoplasmic + 6 tRNA(His), cytoplasmic + 13 tRNA(Tyr), cytoplasmic + 24 tRNA(Ala), cytoplasmic + 8 tRNA(Asn), cytoplasmic + 10 tRNA(Gln), cytoplasmic + 12 tRNA(Gly), cytoplasmic + 14 tRNA(Lys), cytoplasmic + 9 tRNA(Phe), cytoplasmic + 7 tRNA(Pro), cytoplasmic + 16 tRNA(Ser), cytoplasmic + 12 tRNA(Thr), cytoplasmic + 7 tRNA(Asp), cytoplasmic + KLMA 50434 peptide + 8 s_1583 + 7 s_1591 in the cytoplasm. r_KLMA_50434_peptide_translation, no gene assigned.
- 167 ATP + 334 H2O + 167 GTP + 11 Val-tRNA(Val) + 3 Ile-tRNA(Ile) + 6 Leu-tRNA(Leu) + 6 Met-tRNA(Met) + 2 Tyr-tRNA(Tyr) + 10 Ala-tRNA(Ala) + 2 Asn-tRNA(Asn) + 2 Gln-tRNA(Gln) + 4 Gly-tRNA(Gly) + 5 Lys-tRNA(Lys) + 5 Phe-tRNA(Phe) + 3 Pro-tRNA(Pro) + 7 Ser-tRNA(Ser) + 7 Thr-tRNA(Thr) + 4 Asp-tRNA(Asp) + s_0428 + 5 s_0748 → 334 H+ + 167 ADP + 334 phosphate + 167 GDP + 11 tRNA(Val), cytoplasmic + 3 tRNA(Ile), cytoplasmic + 6 tRNA(Leu), cytoplasmic + 6 tRNA(Met), cytoplasmic + 2 tRNA(Tyr), cytoplasmic + 10 tRNA(Ala), cytoplasmic + 2 tRNA(Asn), cytoplasmic + 2 tRNA(Gln), cytoplasmic + 4 tRNA(Gly), cytoplasmic + 5 tRNA(Lys), cytoplasmic + 5 tRNA(Phe), cytoplasmic + 3 tRNA(Pro), cytoplasmic + 7 tRNA(Ser), cytoplasmic + 7 tRNA(Thr), cytoplasmic + 4 tRNA(Asp), cytoplasmic + KLMA 50447 peptide + s_1583 + 5 s_1591 in the cytoplasm. r_KLMA_50447_peptide_translation, no gene assigned.
- 827 ATP + 1654 H2O + 827 GTP + 28 Val-tRNA(Val) + 33 Ile-tRNA(Ile) + 43 Leu-tRNA(Leu) + Trp-tRNA(Trp) + 6 Met-tRNA(Met) + 5 Cys-tRNA(Cys) + 7 His-tRNA(His) + 13 Tyr-tRNA(Tyr) + 27 Ala-tRNA(Ala) + 17 Asn-tRNA(Asn) + 15 Gln-tRNA(Gln) + 24 Gly-tRNA(Gly) + 27 Lys-tRNA(Lys) + 18 Phe-tRNA(Phe) + 19 Pro-tRNA(Pro) + 37 Ser-tRNA(Ser) + 27 Thr-tRNA(Thr) + 31 Asp-tRNA(Asp) + 17 s_0428 + 18 s_0748 → 1654 H+ + 827 ADP + 1654 phosphate + 827 GDP + 28 tRNA(Val), cytoplasmic + 33 tRNA(Ile), cytoplasmic + 43 tRNA(Leu), cytoplasmic + tRNA(Trp), cytoplasmic + 6 tRNA(Met), cytoplasmic + 5 tRNA(Cys), cytoplasmic + 7 tRNA(His), cytoplasmic + 13 tRNA(Tyr), cytoplasmic + 27 tRNA(Ala), cytoplasmic + 17 tRNA(Asn), cytoplasmic + 15 tRNA(Gln), cytoplasmic + 24 tRNA(Gly), cytoplasmic + 27 tRNA(Lys), cytoplasmic + 18 tRNA(Phe), cytoplasmic + 19 tRNA(Pro), cytoplasmic + 37 tRNA(Ser), cytoplasmic + 27 tRNA(Thr), cytoplasmic + 31 tRNA(Asp), cytoplasmic + KLMA 50452 peptide + 17 s_1583 + 18 s_1591 in the cytoplasm. r_KLMA_50452_peptide_translation, no gene assigned.
- 299 ATP + 598 H2O + 299 GTP + 14 Val-tRNA(Val) + 11 Ile-tRNA(Ile) + 8 Leu-tRNA(Leu) + 2 Met-tRNA(Met) + Cys-tRNA(Cys) + 2 His-tRNA(His) + 4 Tyr-tRNA(Tyr) + 14 Ala-tRNA(Ala) + 4 Asn-tRNA(Asn) + 8 Gln-tRNA(Gln) + 18 Gly-tRNA(Gly) + 7 Lys-tRNA(Lys) + 4 Phe-tRNA(Phe) + 5 Pro-tRNA(Pro) + 10 Ser-tRNA(Ser) + 11 Thr-tRNA(Thr) + 10 Asp-tRNA(Asp) + 9 s_0428 + 7 s_0748 → 598 H+ + 299 ADP + 598 phosphate + 299 GDP + 14 tRNA(Val), cytoplasmic + 11 tRNA(Ile), cytoplasmic + 8 tRNA(Leu), cytoplasmic + 2 tRNA(Met), cytoplasmic + tRNA(Cys), cytoplasmic + 2 tRNA(His), cytoplasmic + 4 tRNA(Tyr), cytoplasmic + 14 tRNA(Ala), cytoplasmic + 4 tRNA(Asn), cytoplasmic + 8 tRNA(Gln), cytoplasmic + 18 tRNA(Gly), cytoplasmic + 7 tRNA(Lys), cytoplasmic + 4 tRNA(Phe), cytoplasmic + 5 tRNA(Pro), cytoplasmic + 10 tRNA(Ser), cytoplasmic + 11 tRNA(Thr), cytoplasmic + 10 tRNA(Asp), cytoplasmic + KLMA 50459 peptide + 9 s_1583 + 7 s_1591 in the cytoplasm. r_KLMA_50459_peptide_translation, no gene assigned.
- 477 ATP + 954 H2O + 477 GTP + 27 Val-tRNA(Val) + 23 Ile-tRNA(Ile) + 13 Leu-tRNA(Leu) + Trp-tRNA(Trp) + 4 Met-tRNA(Met) + 3 Cys-tRNA(Cys) + 7 His-tRNA(His) + 5 Tyr-tRNA(Tyr) + 12 Ala-tRNA(Ala) + 8 Asn-tRNA(Asn) + 8 Gln-tRNA(Gln) + 21 Gly-tRNA(Gly) + 17 Lys-tRNA(Lys) + 9 Phe-tRNA(Phe) + 5 Pro-tRNA(Pro) + 19 Ser-tRNA(Ser) + 17 Thr-tRNA(Thr) + 16 Asp-tRNA(Asp) + 6 s_0428 + 17 s_0748 → 954 H+ + 477 ADP + 954 phosphate + 477 GDP + 27 tRNA(Val), cytoplasmic + 23 tRNA(Ile), cytoplasmic + 13 tRNA(Leu), cytoplasmic + tRNA(Trp), cytoplasmic + 4 tRNA(Met), cytoplasmic + 3 tRNA(Cys), cytoplasmic + 7 tRNA(His), cytoplasmic + 5 tRNA(Tyr), cytoplasmic + 12 tRNA(Ala), cytoplasmic + 8 tRNA(Asn), cytoplasmic + 8 tRNA(Gln), cytoplasmic + 21 tRNA(Gly), cytoplasmic + 17 tRNA(Lys), cytoplasmic + 9 tRNA(Phe), cytoplasmic + 5 tRNA(Pro), cytoplasmic + 19 tRNA(Ser), cytoplasmic + 17 tRNA(Thr), cytoplasmic + 16 tRNA(Asp), cytoplasmic + KLMA 50467 peptide + 6 s_1583 + 17 s_1591 in the cytoplasm. r_KLMA_50467_peptide_translation, no gene assigned.
- 347 ATP + 694 H2O + 347 GTP + 13 Val-tRNA(Val) + 6 Ile-tRNA(Ile) + 22 Leu-tRNA(Leu) + Trp-tRNA(Trp) + 6 Met-tRNA(Met) + 3 His-tRNA(His) + 5 Tyr-tRNA(Tyr) + 7 Ala-tRNA(Ala) + 5 Asn-tRNA(Asn) + 6 Gln-tRNA(Gln) + 10 Gly-tRNA(Gly) + 27 Lys-tRNA(Lys) + 3 Phe-tRNA(Phe) + Pro-tRNA(Pro) + 13 Ser-tRNA(Ser) + 11 Thr-tRNA(Thr) + 9 Asp-tRNA(Asp) + 7 s_0428 + 18 s_0748 → 694 H+ + 347 ADP + 694 phosphate + 347 GDP + 13 tRNA(Val), cytoplasmic + 6 tRNA(Ile), cytoplasmic + 22 tRNA(Leu), cytoplasmic + tRNA(Trp), cytoplasmic + 6 tRNA(Met), cytoplasmic + 3 tRNA(His), cytoplasmic + 5 tRNA(Tyr), cytoplasmic + 7 tRNA(Ala), cytoplasmic + 5 tRNA(Asn), cytoplasmic + 6 tRNA(Gln), cytoplasmic + 10 tRNA(Gly), cytoplasmic + 27 tRNA(Lys), cytoplasmic + 3 tRNA(Phe), cytoplasmic + tRNA(Pro), cytoplasmic + 13 tRNA(Ser), cytoplasmic + 11 tRNA(Thr), cytoplasmic + 9 tRNA(Asp), cytoplasmic + KLMA 50469 peptide + 7 s_1583 + 18 s_1591 in the cytoplasm. r_KLMA_50469_peptide_translation, no gene assigned.
- 2067 ATP + 4134 H2O + 2067 GTP + 80 Val-tRNA(Val) + 66 Ile-tRNA(Ile) + 103 Leu-tRNA(Leu) + 9 Trp-tRNA(Trp) + 7 Met-tRNA(Met) + 3 Cys-tRNA(Cys) + 9 His-tRNA(His) + 42 Tyr-tRNA(Tyr) + 73 Ala-tRNA(Ala) + 60 Asn-tRNA(Asn) + 36 Gln-tRNA(Gln) + 54 Gly-tRNA(Gly) + 69 Lys-tRNA(Lys) + 54 Phe-tRNA(Phe) + 46 Pro-tRNA(Pro) + 86 Ser-tRNA(Ser) + 55 Thr-tRNA(Thr) + 60 Asp-tRNA(Asp) + 39 s_0428 + 82 s_0748 → 4134 H+ + 2067 ADP + 4134 phosphate + 2067 GDP + 80 tRNA(Val), cytoplasmic + 66 tRNA(Ile), cytoplasmic + 103 tRNA(Leu), cytoplasmic + 9 tRNA(Trp), cytoplasmic + 7 tRNA(Met), cytoplasmic + 3 tRNA(Cys), cytoplasmic + 9 tRNA(His), cytoplasmic + 42 tRNA(Tyr), cytoplasmic + 73 tRNA(Ala), cytoplasmic + 60 tRNA(Asn), cytoplasmic + 36 tRNA(Gln), cytoplasmic + 54 tRNA(Gly), cytoplasmic + 69 tRNA(Lys), cytoplasmic + 54 tRNA(Phe), cytoplasmic + 46 tRNA(Pro), cytoplasmic + 86 tRNA(Ser), cytoplasmic + 55 tRNA(Thr), cytoplasmic + 60 tRNA(Asp), cytoplasmic + KLMA 50471 peptide + 39 s_1583 + 82 s_1591 in the cytoplasm. r_KLMA_50471_peptide_translation, no gene assigned.
- 521 ATP + 1042 H2O + 521 GTP + 27 Val-tRNA(Val) + 10 Ile-tRNA(Ile) + 29 Leu-tRNA(Leu) + 6 Trp-tRNA(Trp) + 3 Met-tRNA(Met) + 10 Cys-tRNA(Cys) + 6 His-tRNA(His) + 9 Tyr-tRNA(Tyr) + 13 Ala-tRNA(Ala) + 14 Asn-tRNA(Asn) + 12 Gln-tRNA(Gln) + 18 Gly-tRNA(Gly) + 21 Lys-tRNA(Lys) + 9 Phe-tRNA(Phe) + 5 Pro-tRNA(Pro) + 15 Ser-tRNA(Ser) + 14 Thr-tRNA(Thr) + 21 Asp-tRNA(Asp) + 6 s_0428 + 12 s_0748 → 1042 H+ + 521 ADP + 1042 phosphate + 521 GDP + 27 tRNA(Val), cytoplasmic + 10 tRNA(Ile), cytoplasmic + 29 tRNA(Leu), cytoplasmic + 6 tRNA(Trp), cytoplasmic + 3 tRNA(Met), cytoplasmic + 10 tRNA(Cys), cytoplasmic + 6 tRNA(His), cytoplasmic + 9 tRNA(Tyr), cytoplasmic + 13 tRNA(Ala), cytoplasmic + 14 tRNA(Asn), cytoplasmic + 12 tRNA(Gln), cytoplasmic + 18 tRNA(Gly), cytoplasmic + 21 tRNA(Lys), cytoplasmic + 9 tRNA(Phe), cytoplasmic + 5 tRNA(Pro), cytoplasmic + 15 tRNA(Ser), cytoplasmic + 14 tRNA(Thr), cytoplasmic + 21 tRNA(Asp), cytoplasmic + KLMA 50477 peptide + 6 s_1583 + 12 s_1591 in the cytoplasm. r_KLMA_50477_peptide_translation, no gene assigned.
- 341 ATP + 682 H2O + 341 GTP + 18 Val-tRNA(Val) + 13 Ile-tRNA(Ile) + 17 Leu-tRNA(Leu) + 2 Trp-tRNA(Trp) + 4 Met-tRNA(Met) + 2 Cys-tRNA(Cys) + 2 His-tRNA(His) + 2 Tyr-tRNA(Tyr) + 17 Ala-tRNA(Ala) + 9 Asn-tRNA(Asn) + 2 Gln-tRNA(Gln) + 13 Gly-tRNA(Gly) + 5 Lys-tRNA(Lys) + 19 Phe-tRNA(Phe) + 2 Pro-tRNA(Pro) + 16 Ser-tRNA(Ser) + 11 Thr-tRNA(Thr) + 4 Asp-tRNA(Asp) + 11 s_0428 + s_0748 → 682 H+ + 341 ADP + 682 phosphate + 341 GDP + 18 tRNA(Val), cytoplasmic + 13 tRNA(Ile), cytoplasmic + 17 tRNA(Leu), cytoplasmic + 2 tRNA(Trp), cytoplasmic + 4 tRNA(Met), cytoplasmic + 2 tRNA(Cys), cytoplasmic + 2 tRNA(His), cytoplasmic + 2 tRNA(Tyr), cytoplasmic + 17 tRNA(Ala), cytoplasmic + 9 tRNA(Asn), cytoplasmic + 2 tRNA(Gln), cytoplasmic + 13 tRNA(Gly), cytoplasmic + 5 tRNA(Lys), cytoplasmic + 19 tRNA(Phe), cytoplasmic + 2 tRNA(Pro), cytoplasmic + 16 tRNA(Ser), cytoplasmic + 11 tRNA(Thr), cytoplasmic + 4 tRNA(Asp), cytoplasmic + KLMA 50482 peptide + 11 s_1583 + s_1591 in the cytoplasm. r_KLMA_50482_peptide_translation, no gene assigned.
- 1063 ATP + 2126 H2O + 1063 GTP + 41 Val-tRNA(Val) + 33 Ile-tRNA(Ile) + 48 Leu-tRNA(Leu) + 4 Trp-tRNA(Trp) + 12 Met-tRNA(Met) + 5 Cys-tRNA(Cys) + 6 His-tRNA(His) + 22 Tyr-tRNA(Tyr) + 43 Ala-tRNA(Ala) + 38 Asn-tRNA(Asn) + 14 Gln-tRNA(Gln) + 32 Gly-tRNA(Gly) + 36 Lys-tRNA(Lys) + 24 Phe-tRNA(Phe) + 22 Pro-tRNA(Pro) + 38 Ser-tRNA(Ser) + 23 Thr-tRNA(Thr) + 37 Asp-tRNA(Asp) + 21 s_0428 + 32 s_0748 → 2126 H+ + 1063 ADP + 2126 phosphate + 1063 GDP + 41 tRNA(Val), cytoplasmic + 33 tRNA(Ile), cytoplasmic + 48 tRNA(Leu), cytoplasmic + 4 tRNA(Trp), cytoplasmic + 12 tRNA(Met), cytoplasmic + 5 tRNA(Cys), cytoplasmic + 6 tRNA(His), cytoplasmic + 22 tRNA(Tyr), cytoplasmic + 43 tRNA(Ala), cytoplasmic + 38 tRNA(Asn), cytoplasmic + 14 tRNA(Gln), cytoplasmic + 32 tRNA(Gly), cytoplasmic + 36 tRNA(Lys), cytoplasmic + 24 tRNA(Phe), cytoplasmic + 22 tRNA(Pro), cytoplasmic + 38 tRNA(Ser), cytoplasmic + 23 tRNA(Thr), cytoplasmic + 37 tRNA(Asp), cytoplasmic + KLMA 50488 peptide + 21 s_1583 + 32 s_1591 in the cytoplasm. r_KLMA_50488_peptide_translation, no gene assigned.
- 1081 ATP + 2162 H2O + 1081 GTP + 35 Val-tRNA(Val) + 34 Ile-tRNA(Ile) + 56 Leu-tRNA(Leu) + 11 Trp-tRNA(Trp) + 10 Met-tRNA(Met) + 3 Cys-tRNA(Cys) + 14 His-tRNA(His) + 22 Tyr-tRNA(Tyr) + 21 Ala-tRNA(Ala) + 26 Asn-tRNA(Asn) + 23 Gln-tRNA(Gln) + 24 Gly-tRNA(Gly) + 34 Lys-tRNA(Lys) + 18 Phe-tRNA(Phe) + 28 Pro-tRNA(Pro) + 55 Ser-tRNA(Ser) + 22 Thr-tRNA(Thr) + 37 Asp-tRNA(Asp) + 26 s_0428 + 41 s_0748 → 2162 H+ + 1081 ADP + 2162 phosphate + 1081 GDP + 35 tRNA(Val), cytoplasmic + 34 tRNA(Ile), cytoplasmic + 56 tRNA(Leu), cytoplasmic + 11 tRNA(Trp), cytoplasmic + 10 tRNA(Met), cytoplasmic + 3 tRNA(Cys), cytoplasmic + 14 tRNA(His), cytoplasmic + 22 tRNA(Tyr), cytoplasmic + 21 tRNA(Ala), cytoplasmic + 26 tRNA(Asn), cytoplasmic + 23 tRNA(Gln), cytoplasmic + 24 tRNA(Gly), cytoplasmic + 34 tRNA(Lys), cytoplasmic + 18 tRNA(Phe), cytoplasmic + 28 tRNA(Pro), cytoplasmic + 55 tRNA(Ser), cytoplasmic + 22 tRNA(Thr), cytoplasmic + 37 tRNA(Asp), cytoplasmic + KLMA 50492 peptide + 26 s_1583 + 41 s_1591 in the cytoplasm. r_KLMA_50492_peptide_translation, no gene assigned.
- 913 ATP + 1826 H2O + 913 GTP + 34 Val-tRNA(Val) + 25 Ile-tRNA(Ile) + 38 Leu-tRNA(Leu) + 14 Met-tRNA(Met) + Cys-tRNA(Cys) + 3 His-tRNA(His) + 7 Tyr-tRNA(Tyr) + 65 Ala-tRNA(Ala) + 14 Asn-tRNA(Asn) + 8 Gln-tRNA(Gln) + 34 Gly-tRNA(Gly) + 34 Lys-tRNA(Lys) + 13 Phe-tRNA(Phe) + 31 Pro-tRNA(Pro) + 35 Ser-tRNA(Ser) + 27 Thr-tRNA(Thr) + 18 Asp-tRNA(Asp) + 23 s_0428 + 32 s_0748 → 1826 H+ + 913 ADP + 1826 phosphate + 913 GDP + 34 tRNA(Val), cytoplasmic + 25 tRNA(Ile), cytoplasmic + 38 tRNA(Leu), cytoplasmic + 14 tRNA(Met), cytoplasmic + tRNA(Cys), cytoplasmic + 3 tRNA(His), cytoplasmic + 7 tRNA(Tyr), cytoplasmic + 65 tRNA(Ala), cytoplasmic + 14 tRNA(Asn), cytoplasmic + 8 tRNA(Gln), cytoplasmic + 34 tRNA(Gly), cytoplasmic + 34 tRNA(Lys), cytoplasmic + 13 tRNA(Phe), cytoplasmic + 31 tRNA(Pro), cytoplasmic + 35 tRNA(Ser), cytoplasmic + 27 tRNA(Thr), cytoplasmic + 18 tRNA(Asp), cytoplasmic + KLMA 50493 peptide + 23 s_1583 + 32 s_1591 in the cytoplasm. r_KLMA_50493_peptide_translation, no gene assigned.